Biosynthesis of nucleotide sugars - Kiritimatiella glycovorans
KEGG pathway vbl01250
Organism: Kiritimatiella glycovorans (Prokaryotes > Bacteria > Kiritimatiellota > Kiritimatiella)
Derived from the reference map by orthology, which does not show that the pathway is active here.
Class: Pathway map

ADP-LDmanHep biosynthesis, sedoheptulose-7P => ADP-LDmanHep (module M00064, complete in this genome):
1. Sedoheptulose 7-phosphate <=> D-glycero-beta-D-manno-Heptose 7-phosphate (R05645, EC 5.3.1.28). Catalysed by D-sedoheptulose 7-phosphate isomerase: gmhA1 (L21SP4_00422), gmhA (L21SP4_00819).
2. D-glycero-beta-D-manno-Heptose 7-phosphate => D-glycero-beta-D-manno-Heptose 1,7-bisphosphate. Reaction R05646. No gene is listed for this step.
3. D-glycero-beta-D-manno-Heptose 1,7-bisphosphate => D-glycero-beta-D-manno-Heptose 1-phosphate. D-glycero-beta-D-manno-Heptose 1,7-bisphosphate + H2O <=> D-glycero-beta-D-manno-Heptose 1-phosphate + Orthophosphate (R05647, EC 3.1.3.82). Catalysed by D-glycero-D-manno-heptose 1,7-bisphosphate phosphatase: gmhB (L21SP4_01065), L21SP4_01548.
4. D-glycero-beta-D-manno-Heptose 1-phosphate => ADP-D-glycero-beta-D-manno-heptose. ATP + D-glycero-beta-D-manno-Heptose 1-phosphate <=> Diphosphate + ADP-D-glycero-beta-D-manno-heptose (R05644, EC 2.7.7.70). Catalysed by D-glycero-beta-D-manno-heptose 1-phosphate adenylyltransferase: hldE_2 (L21SP4_01291).
5. ADP-D-glycero-beta-D-manno-heptose <=> ADP-L-glycero-beta-D-manno-heptose (R05176, EC 5.1.3.20). Catalysed by ADP-L-glycero-D-manno-heptose 6-epimerase: hldD (L21SP4_01639).

GDP-Man biosynthesis, Fru-6P => GDP-Man (module M01000, complete in this genome):
1. D-Fructose 6-phosphate <=> D-Mannose 6-phosphate. D-Mannose 6-phosphate <=> D-Fructose 6-phosphate (R00772, EC 5.3.1.8). Catalysed by mannose-6-phosphate isomerase: gmuF (L21SP4_02265).
2. D-Mannose 6-phosphate <=> D-Mannose 1-phosphate (R01818, EC 5.4.2.8). Catalysed by phosphomannomutase: glmM_1 (L21SP4_00531), algC_1 (L21SP4_00532), algC_2 (L21SP4_01642).
3. D-Mannose 1-phosphate => GDP-mannose. GTP + D-Mannose 1-phosphate <=> Diphosphate + GDP-mannose (R00885, EC 2.7.7.13). Catalysed by mannose-1-phosphate guanylyltransferase: L21SP4_01458.

UDP-GlcA/GalA biosynthesis, UDP-Glc => UDP-GlcA => UDP-GalA (module M00999, complete in this genome):
1. UDP-glucose => UDP-glucuronate. UDP-glucose + H2O + 2 NAD+ <=> UDP-glucuronate + 2 NADH + 2 H+ (R00286, EC 1.1.1.22). Catalysed by UDPglucose 6-dehydrogenase: tuaD (L21SP4_01257).
2. UDP-glucuronate <=> UDP-D-galacturonate (R01385, EC 5.1.3.6). Catalysed by UDP-glucuronate 4-epimerase: L21SP4_02349.

UDP-MurNAc biosynthesis, Fru-6P => UDP-MurNAc (module M00995, partly present):
1. D-Fructose 6-phosphate => D-Glucosamine 6-phosphate. L-Glutamine + D-Fructose 6-phosphate <=> L-Glutamate + D-Glucosamine 6-phosphate (R00768, EC 2.6.1.16). Catalysed by glutamine---fructose-6-phosphate transaminase (isomerizing): glmS (L21SP4_00764).
2. D-Glucosamine 6-phosphate => alpha-D-Glucosamine 1-phosphate. alpha-D-Glucosamine 1-phosphate <=> D-Glucosamine 6-phosphate (R02060, EC 5.4.2.10). Catalysed by phosphoglucosamine mutase: glmM_2 (L21SP4_00738).
3. alpha-D-Glucosamine 1-phosphate => N-Acetyl-alpha-D-glucosamine 1-phosphate. Reaction R05332. No gene is listed for this step.
4. N-Acetyl-alpha-D-glucosamine 1-phosphate => UDP-N-acetyl-alpha-D-glucosamine. UTP + N-Acetyl-alpha-D-glucosamine 1-phosphate <=> Diphosphate + UDP-N-acetyl-alpha-D-glucosamine (R00416, EC 2.7.7.23). Catalysed by UDP-N-acetylglucosamine/UDP-N-acetylgalactosamine diphosphorylase: glmU (L21SP4_00737).
5. UDP-N-acetyl-alpha-D-glucosamine => UDP-N-acetyl-3-(1-carboxyvinyl)-D-glucosamine. Phosphoenolpyruvate + UDP-N-acetyl-alpha-D-glucosamine <=> UDP-N-acetyl-3-(1-carboxyvinyl)-D-glucosamine + Orthophosphate (R00660, EC 2.5.1.7). Catalysed by UDP-N-acetylglucosamine 1-carboxyvinyltransferase: murA (L21SP4_01899).
6. UDP-N-acetyl-3-(1-carboxyvinyl)-D-glucosamine => UDP-N-acetylmuramate. UDP-N-acetylmuramate + NAD+ <=> UDP-N-acetyl-3-(1-carboxyvinyl)-D-glucosamine + NADH + H+ (R03191, EC 1.3.1.98). Catalysed by UDP-N-acetylmuramate dehydrogenase: murB (L21SP4_01157). Alternatively: UDP-N-acetylmuramate + NADP+ <=> UDP-N-acetyl-3-(1-carboxyvinyl)-D-glucosamine + NADPH + H+ (R03192, EC 1.3.1.98). Catalysed by UDP-N-acetylmuramate dehydrogenase: murB.

CMP-KDO biosynthesis, ribulose-5P => CMP-KDO (module M00063, partly present):
1. D-Ribulose 5-phosphate => D-Arabinose 5-phosphate. D-Arabinose 5-phosphate <=> D-Ribulose 5-phosphate (R01530, EC 5.3.1.13). Catalysed by arabinose-5-phosphate isomerase: kdsD_2 (L21SP4_01733).
2. D-Arabinose 5-phosphate => 3-Deoxy-D-manno-octulosonate 8-phosphate. 3-Deoxy-D-manno-octulosonate 8-phosphate + Orthophosphate <=> Phosphoenolpyruvate + D-Arabinose 5-phosphate + H2O (R03254, EC 2.5.1.55). Catalysed by 2-dehydro-3-deoxyphosphooctonate aldolase (KDO 8-P synthase): kdsA (L21SP4_00787).
3. 3-Deoxy-D-manno-octulosonate 8-phosphate => 3-Deoxy-D-manno-octulosonate. Reaction R03350. No gene is listed for this step.
4. 3-Deoxy-D-manno-octulosonate => CMP-3-deoxy-D-manno-octulosonate. CTP + 3-Deoxy-D-manno-octulosonate <=> Diphosphate + CMP-3-deoxy-D-manno-octulosonate (R03351, EC 2.7.7.38). Catalysed by 3-deoxy-manno-octulosonate cytidylyltransferase (CMP-KDO synthetase): kpsU (L21SP4_00786).

GDP-DDmanHep biosynthesis, sedoheptulose-7P => GDP-DDmanHep (module M01028, partly present):
1. Sedoheptulose 7-phosphate <=> D-glycero-alpha-D-manno-Heptose 7-phosphate (R09769, EC 5.3.1.28). Catalysed by D-sedoheptulose 7-phosphate isomerase: gmhA1, gmhA.
2. D-glycero-alpha-D-manno-Heptose 7-phosphate => D-glycero-alpha-D-manno-Heptose 1,7-bisphosphate. Reaction R09770. No gene is listed for this step.
3. D-glycero-alpha-D-manno-Heptose 1,7-bisphosphate => D-glycero-alpha-D-manno-Heptose 1-phosphate. D-glycero-alpha-D-manno-Heptose 1,7-bisphosphate + H2O <=> D-glycero-alpha-D-manno-Heptose 1-phosphate + Orthophosphate (R09771, EC 3.1.3.83). Catalysed by D-glycero-D-manno-heptose 1,7-bisphosphate phosphatase: gmhB, L21SP4_01548.
4. D-glycero-alpha-D-manno-Heptose 1-phosphate => GDP-D-glycero-alpha-D-manno-heptose. Reaction R09772. No gene is listed for this step.

UDP-GalNAcA biosynthesis, UDP-GlcNAc => UDP-GalNAcA (module M01036, partly present):
1. UDP-N-acetyl-alpha-D-glucosamine => UDP-N-acetyl-2-amino-2-deoxy-D-glucuronate. UDP-N-acetyl-alpha-D-glucosamine + 2 NAD+ + H2O <=> UDP-N-acetyl-2-amino-2-deoxy-D-glucuronate + 2 NADH + 2 H+ (R00421, EC 1.1.1.136). Catalysed by UDP-N-acetyl-D-glucosamine/UDP-N-acetyl-D-galactosamine dehydrogenase: wbpA (L21SP4_02315).
2. UDP-N-acetyl-2-amino-2-deoxy-D-glucuronate <=> UDP-N-acetyl-D-galactosaminuronic acid. Reaction R08706. No gene is listed for this step.
3. From the substrate of step 1: UDP-N-acetyl-alpha-D-glucosamine <=> UDP-N-acetyl-D-galactosamine. Reaction R00418. No gene is listed for this step.
4. UDP-N-acetyl-D-galactosamine => UDP-N-acetyl-D-galactosaminuronic acid. UDP-N-acetyl-D-galactosamine + 2 NAD+ + H2O <=> UDP-N-acetyl-D-galactosaminuronic acid + 2 NADH + 2 H+ (R06894, EC 1.1.1.-). Catalysed by UDP-N-acetyl-D-glucosamine/UDP-N-acetyl-D-galactosamine dehydrogenase: wbpA.

Further reactions:
dTDP-glucose => dTDP-4-oxo-6-deoxy-D-glucose. dTDP-glucose <=> dTDP-4-oxo-6-deoxy-D-glucose + H2O (R06513, EC 4.2.1.46). Catalysed by dTDP-glucose 4,6-dehydratase: rfbB (L21SP4_02282).
UDP-2-acetamido-3-amino-2,3-dideoxy-alpha-D-glucuronate => UDP-2,3-diacetamido-2,3-dideoxy-alpha-D-glucuronate. Acetyl-CoA + UDP-2-acetamido-3-amino-2,3-dideoxy-alpha-D-glucuronate <=> CoA + UDP-2,3-diacetamido-2,3-dideoxy-alpha-D-glucuronate (R10100, EC 2.3.1.201). Catalysed by UDP-2-acetamido-3-amino-2,3-dideoxy-glucuronate N-acetyltransferase: fdtC (L21SP4_02280).
GDP-4-dehydro-6-deoxy-D-mannose => GDP-4-amino-4,6-dideoxy-alpha-D-mannose. GDP-4-amino-4,6-dideoxy-alpha-D-mannose + 2-Oxoglutarate <=> GDP-4-dehydro-6-deoxy-D-mannose + L-Glutamate (R10460, EC 2.6.1.102). Catalysed by perosamine synthetase: arnB (L21SP4_00616).
N-Acetyl-alpha-D-galactosamine 1-phosphate => UDP-N-acetyl-D-galactosamine. UTP + N-Acetyl-alpha-D-galactosamine 1-phosphate <=> Diphosphate + UDP-N-acetyl-D-galactosamine (R10183, EC 2.7.7.83). Catalysed by UDP-N-acetylglucosamine/UDP-N-acetylgalactosamine diphosphorylase: glmU.
alpha-D-Glucose => alpha-D-Glucose 6-phosphate. ATP + alpha-D-Glucose <=> ADP + alpha-D-Glucose 6-phosphate (R01786, EC 2.7.1.2). Catalysed by glucokinase: L21SP4_00296, L21SP4_02182.
UDP-glucuronate => UDP-D-xylose. UDP-glucuronate <=> UDP-D-xylose + CO2 (R01384, EC 4.1.1.35). Catalysed by UDP-glucuronate decarboxylase: L21SP4_02262.
alpha-D-Galactose => alpha-D-Galactose 1-phosphate. ATP + alpha-D-Galactose <=> ADP + alpha-D-Galactose 1-phosphate (R01092, EC 2.7.1.6). Catalysed by galactokinase: galK (L21SP4_01153).
UDP-N-acetyl-alpha-D-glucosamine <=> UDP-N-acetyl-D-mannosamine (R00420, EC 5.1.3.14). Catalysed by UDP-N-acetylglucosamine 2-epimerase (non-hydrolysing): wbpI (L21SP4_02306).
UDP-glucose <=> UDP-alpha-D-galactose (R00291, EC 5.1.3.2). Catalysed by UDP-glucose 4-epimerase: galE (L21SP4_02055).
D-Glucose 1-phosphate => ADP-glucose. ATP + D-Glucose 1-phosphate <=> Diphosphate + ADP-glucose (R00948, EC 2.7.7.27). Catalysed by glucose-1-phosphate adenylyltransferase: glgC (L21SP4_01507).
GDP-mannose <=> GDP-L-galactose (R00889, EC 5.1.3.18). Catalysed by GDP-D-mannose 3', 5'-epimerase: gerKI (L21SP4_02283).
GDP-mannose <=> GDP-L-gulose (R07672, EC 5.1.3.18). Catalysed by GDP-D-mannose 3', 5'-epimerase: gerKI.
alpha-D-Glucose 6-phosphate <=> D-Fructose 6-phosphate (R13199, EC 5.3.1.9). Catalysed by glucose-6-phosphate isomerase: pgi (L21SP4_00854).
D-Fructose => D-Fructose 6-phosphate. ATP + D-Fructose <=> ADP + D-Fructose 6-phosphate (R00760, EC 2.7.1.4). Catalysed by fructokinase: L21SP4_02014.

Modules complete in this genome:
ADP-LDmanHep biosynthesis, sedoheptulose-7P => ADP-LDmanHep (M00064)
UDP-GlcA/GalA biosynthesis, UDP-Glc => UDP-GlcA => UDP-GalA (M00999)
GDP-Man biosynthesis, Fru-6P => GDP-Man (M01000)
